Cardiolipin Biosynthesis CL(i-14:0/15:0/18:2(9Z,11Z)/25:0) (SMP0680920)

Organism: Rattus norvegicus
Category: Metabolite Pathway / Metabolic
Propagated by homology from SMP0233036

Description
Cardiolipin (CL) is an important component of the inner mitochondrial membrane where it constitutes about 20% of the total lipid composition. It is essential for the optimal function of numerous enzymes that are involved in mitochondrial energy metabolism (Wikipedia). Cardiolipin biosynthesis occurs mainly in the mitochondria, but there also exists an alternative synthesis route for CDP-diacylglycerol that takes place in the endoplasmic reticulum. This second route may supplement this pathway. All membrane-localized enzymes are coloured dark green in the image. First, dihydroxyacetone phosphate (or glycerone phosphate) from glycolysis is used by the cytosolic enzyme glycerol-3-phosphate dehydrogenase [NAD(+)] to synthesize sn-glycerol 3-phosphate. Second, the mitochondrial outer membrane enzyme glycerol-3-phosphate acyltransferase esterifies an acyl-group to the sn-1 position of sn-glycerol 3-phosphate to form 1-acyl-sn-glycerol 3-phosphate (lysophosphatidic acid or LPA). Third, the enzyme 1-acyl-sn-glycerol-3-phosphate acyltransferase converts LPA into phosphatidic acid (PA or 1,2-diacyl-sn-glycerol 3-phosphate) by esterifying an acyl-group to the sn-2 position of the glycerol backbone. PA is then transferred to the inner mitochondrial membrane to continue cardiolipin synthesis. Fourth, magnesium-dependent phosphatidate cytidylyltransferase catalyzes the conversion of PA into CDP-diacylglycerol. Fifth, CDP-diacylglycerol--glycerol-3-phosphate 3-phosphatidyltransferase synthesizes phosphatidylglycerophosphate (PGP). Sixth, phosphatidylglycerophosphatase and protein-tyrosine phosphatase dephosphorylates PGP to form phosphatidylglycerol (PG). Last, cardiolipin synthase catalyzes the synthesis of cardiolipin by transferring a phosphatidyl group from a second CDP-diacylglycerol to PG. It requires a divalent metal cation cofactor.

References
PMID 15057822, PMID 22673903, PMID 15489334, PMID 15632090